One subsystem of AGORA2 Bacteroides thetaiotaomicron dnLKV9, a genome-scale metabolic model of Bacteroides thetaiotaomicron dnLKV9, version 2.01: 15 reactions and 20 genes.

- 2-oxoadipate(2-) + CoA + NAD+ -> CO2 + glutaryl-CoA(5-) + NADH in the cytosol. 2-oxodipate:lipoamide 2-oxidoreductase(decarboxylating and acceptor-succinylating), encoded by WP_016266919.1.
- N2-Acetyl-L-aminoadipyl-delta-phosphate + NADPH -> N2-Acetyl-L-aminoadipate semialdehyde + NADP+ + phosphate in the cytosol. Lysine biosynthesis AAA pathway 2/AcetylCoA to Lysine, encoded by C799_RS01485 or FE838_RS07665 [WP_008762581.1]. MetaNetX MNXR22677.
- H2O + Lysopine + NADP+ <-> H+ + L-lysine + NADPH + Pyruvate in the cytosol. N2-(D-1-carboxylethyl)-L-lysine:NADP+ oxidoreductase (L-lysine-forming), encoded by C799_RS02335 or WP_008761169.1 or C799_RS00910 or WP_016269833.1.
- L-lysine <-> (3S)-3,6-Diaminohexanoate in the cytosol. Lysine 2,3-aminomutase (EC 5.4.3.2), encoded by C799_RS12600. MetaNetX MNXR3345.
- H+ + L-lysine -> 1,5-Diaminopentane + CO2 in the cytosol. lysine decarboxylase (EC 4.1.1.18), encoded by speA [WP_008767598.1]. MetaNetX MNXR3346.
- L-Aspartate 4-semialdehyde + Pyruvate <-> 4-hydroxy-tetrahydrodipicolinate + H2O + H+ in the cytosol. 4-hydroxy-tetrahydrodipicolinate synthase, encoded by 1235785.3.1143.peg or 1235785.3.3242.peg.
- 4-hydroxy-tetrahydrodipicolinate + H+ + NADH <-> H2O + NAD+ + 2,3,4,5-Tetrahydrodipicolinate in the cytosol. 4-hydroxy-tetrahydrodipicolinate reductase, encoded by 1235785.3.3732.peg.
- LL-2,6-Diaminoheptanedioate + 2-Oxoglutarate <-> L-glutamate + H2O + H+ + 2,3,4,5-Tetrahydrodipicolinate in the cytosol. L,L-diaminopimelate aminotransferase (EC 2.6.1.83), encoded by C799_RS19515. MetaNetX MNXR33992.
- H2O + NAD+ + L-saccharopinate(1-) <-> L-allysine + L-glutamate + H+ + NADH in the cytosol. N6-(L-1,3-Dicarboxypropyl)-L-lysine:NAD+ oxidoreductase, encoded by FE838_RS12560 [WP_008764762.1]. MetaNetX MNXR70279.
- 2,5-Diaminohexanoate + H2O + NADP+ <-> 2-Amino-5-oxohexanoate + H+ + NADPH + Ammonium in the cytosol. 2,5-Diaminohexanoate:NADP+ oxidoreductase (deaminating), encoded by FE838_RS23450 [WP_008761129.1].
- 2,5-Diaminohexanoate + H2O + NAD+ <-> 2-Amino-5-oxohexanoate + H+ + NADH + Ammonium in the cytosol. 2,5-Diaminohexanoate:NAD+ oxidoreductase (deaminating), encoded by FE838_RS23450 [WP_008761129.1].
- H2O + N6-Acetyl-LL-2,6-diaminoheptanedioate <-> LL-2,6-Diaminoheptanedioate + Acetate in the cytosol. N-acetyl-L,L-diaminopimelate deacetylase (EC 3.5.1.47), encoded by 1235785.3.721_17.peg. MetaNetX MNXR6536.
- LL-2,6-Diaminoheptanedioate <-> meso-2,6-Diaminoheptanedioate in the cytosol. diaminopimelate epimerase (EC 5.1.1.7), encoded by 1235785.3.4360.peg. MetaNetX MNXR1432.
- meso-2,6-Diaminoheptanedioate + H+ -> CO2 + L-lysine in the cytosol. diaminopimelate decarboxylase (EC 4.1.1.20), encoded by C799_RS20410 or lysA [WP_008762402.1]. MetaNetX MNXR1430.
- L-2-Amino-6-oxopimelate -> H2O + H+ + 2,3,4,5-Tetrahydrodipicolinate in the cytosol. L-2-Amino-6-oxopimelate conversion to 2,3,4,5-Tetrahydrodipicolinate (spontaneous), encoded by 1235785.3.720_12.peg. MetaNetX MNXR15641.

Genes: C799_RS19515, WP_016266919.1, 1235785.3.3732.peg, 1235785.3.1143.peg, 1235785.3.3242.peg, C799_RS01485, FE838_RS07665, C799_RS02335, WP_008761169.1, C799_RS00910, WP_016269833.1, FE838_RS23450, 1235785.3.721_17.peg, C799_RS20410, lysA, 1235785.3.4360.peg, 1235785.3.720_12.peg, C799_RS12600, speA, FE838_RS12560

Subsystem: Lysine metabolism